One subsystem of AGORA 1.03 Paenibacillus graminis C4D1M, a genome-scale metabolic model of Paenibacillus graminis C4D1M: 12 reactions and 14 genes.

1. adenylsuccinate lyase, EC 4.3.2.2
   N6-(1,2-Dicarboxyethyl)-AMP ⇌ AMP + Fumarate  (cytosol)
   Genes: (g.1267.peg.5688 or g.1267.peg.4163) or (g.1267.peg.5688 or g.1267.peg.4163)

2. adenylosuccinate lyase, EC 4.3.2.2
   (S)-2-[5-Amino-1-(5-phospho-D-ribosyl)imidazole-4-carboxamido]succinate ⇌ 5-Amino-1-(5-Phospho-D-ribosyl)imidazole-4-carboxamide + Fumarate  (cytosol)
   Genes: (g.1267.peg.5688 or g.1267.peg.4163) or (g.1267.peg.5688 or g.1267.peg.4163)

3. Phosphoribosylaminoimidazolecarboxamide Formyltransferase, EC 2.1.2.3
   10-Formyltetrahydrofolate + 5-Amino-1-(5-Phospho-D-ribosyl)imidazole-4-carboxamide ⇌ 5-Formamido-1-(5-phospho-D-ribosyl)imidazole-4-carboxamide + 5,6,7,8-Tetrahydrofolate  (cytosol)
   Genes: g.1267.peg.2586 and g.1267.peg.2586

4. IMP Cyclohydrolase, EC 2.1.2.3, 3.5.4.10
   H2O + IMP ⇌ 5-Formamido-1-(5-phospho-D-ribosyl)imidazole-4-carboxamide  (cytosol)
   Genes: g.1267.peg.2586 and g.1267.peg.2586

5. Glutamine Phosphoribosyldiphosphate Amidotransferase, EC 2.4.2.14
   L-glutamine + H2O + 5-Phospho-alpha-D-ribose 1-diphosphate → L-glutamate(1-) + Diphosphate + 5-Phospho-beta-D-ribosylamine  (cytosol)
   Genes: g.1267.peg.714 or g.1267.peg.5072

6. phosphoribosylglycinamide synthetase
   ATP + Glycine + 5-Phospho-beta-D-ribosylamine → ADP + N1-(5-Phospho-D-ribosyl)glycinamide + H+ + phosphate  (cytosol)
   Genes: g.1267.peg.5

7. phosphoribosylglycinamide formyltransferase, irreversible
   10-Formyltetrahydrofolate + N1-(5-Phospho-D-ribosyl)glycinamide → N2-Formyl-N1-(5-phospho-D-ribosyl)glycinamide + H+ + 5,6,7,8-Tetrahydrofolate  (cytosol)
   Genes: g.1267.peg.2115 or g.1267.peg.2115

8. Phosphoribosylformylglycinamidine Synthase, EC 6.3.5.3
   ATP + N2-Formyl-N1-(5-phospho-D-ribosyl)glycinamide + L-glutamine + H2O → ADP + 2-(Formamido)-N1-(5-phospho-D-ribosyl)acetamidine + L-glutamate(1-) + H+ + phosphate  (cytosol)
   Genes: (g.1267.peg.3174 or g.1267.peg.1779) and unknown gene and g.1267.peg.1779

9. phosphoribosylaminoimidazole synthase, EC 6.3.3.1
   ATP + 2-(Formamido)-N1-(5-phospho-D-ribosyl)acetamidine → ADP + 5-amino-1-(5-phospho-D-ribosyl)imidazole + 2 H+ + phosphate  (cytosol)
   Genes: g.1267.peg.163 or g.1267.peg.163

10. Phosphoribosylaminoimidazole carboxylase
   5-amino-1-(5-phospho-D-ribosyl)imidazole + ATP + Bicarbonate → 5-amino-1-(5-phospho-D-ribosyl)imidazole-4-carboxylate + ADP + H+ + phosphate  (cytosol)
   Genes: g.1267.peg.2486 and g.1267.peg.2602

11. phosphoribosylaminoimidazolesuccinocarboxamide synthase, EC 6.3.2.6
   5-amino-1-(5-phospho-D-ribosyl)imidazole-4-carboxylate + L-aspartate(1-) + ATP → (S)-2-[5-Amino-1-(5-phospho-D-ribosyl)imidazole-4-carboxamido]succinate + ADP + H+ + phosphate  (cytosol)
   Genes: g.1267.peg.2664 or g.1267.peg.163

12. GAR transformylase-T, EC 2.1.2, 2.1.2.-
   ATP + Formate + N1-(5-Phospho-D-ribosyl)glycinamide → ADP + N2-Formyl-N1-(5-phospho-D-ribosyl)glycinamide + H+ + phosphate  (cytosol)
   Genes: g.1267.peg.672

Genes: g.1267.peg.5688, g.1267.peg.4163, g.1267.peg.2586, g.1267.peg.2486, g.1267.peg.2602, g.1267.peg.2115, g.1267.peg.672, g.1267.peg.714, g.1267.peg.5072, g.1267.peg.5, g.1267.peg.163, g.1267.peg.2664, g.1267.peg.3174, g.1267.peg.1779

Subsystem: Purine synthesis